One subsystem of Path2Models BMID000000141625, a genome-scale metabolic model of Streptococcus suis (strain 05ZYH33): 2 reactions and 2 genes.
The model assigns no subsystems; reactions are grouped by the KEGG pathway of their KEGG reaction, so a group may be only a fragment of its pathway. Arrows are two-way because the pipeline did not curate directions.

1. ATP:D-glucose 6-phosphotransferase, EC 2.7.1.1, 2.7.1.2
   H(+) + beta-D-glucose 6-phosphate(2-) + ADP ⇌ ATP + D-glucopyranose  (intracellular)
   Genes: SSU05_0832

2. FMNH2:NAD+ oxidoreductase, EC 1.5.1.-, 1.5.1.29, 1.5.1.39, 1.5.1.41, 1.5.1.42
   2 H(+) + NADH(2-) + flavin mononucleotide ⇌ FMNH2 + NAD(+)  (intracellular)
   Genes: MetaCyc_GHI8_384_MONOMER

Genes: SSU05_0832, MetaCyc_GHI8_384_MONOMER

Subsystem: Butirosin and neomycin biosynthesis